One subsystem of KBase model GCF_001682385.1, a genome-scale metabolic model of Azoarcus olearius: 7 reactions and 8 genes.
The model file names no subsystems; reactions are grouped by the subsystem or pathway that their identifiers have in BiGG, VMH, KEGG or MetaCyc, so a group may be only a fragment of its pathway.

reaction | equation | compartment | EC | gene rule | PMID
D-Fructose 1-phosphate D-glyceraldehyde-3-phosphate-lyase | D-fructose-1-phosphate <-> Glycerone-phosphate + D-Glyceraldehyde | cytosol | 4.1.2.13 | dqs_RS14700 | -
GDP-L-fucose:NADP+ 4-oxidoreductase (3,5-epimerizing) | NADP + GDP-L-fucose <-> NADPH + H+ + GDP-4-dehydro-D-rhamnose | cytosol | 1.1.1.271 | dqs_RS18395 and dqs_RS18460 | -
D-Mannose 6-phosphate 1,6-phosphomutase | D-mannose-6-phosphate <-> D-Mannose1-phosphate | cytosol | 5.4.2.8 | dqs_RS14350 | -
GTP:alpha-D-mannose-1-phosphate guanylyltransferase | GTP + D-Mannose1-phosphate <-> PPi + GDP-mannose | cytosol | 2.7.7.13 | dqs_RS11625 | -
GDP-mannose 4,6-hydro-lyase (GDP-4-dehydro-6-deoxy-D-mannose-forming) | GDP-mannose -> H2O + GDP-4-dehydro-D-rhamnose | cytosol | 4.2.1.47 | dqs_RS18400 | -
GDP-D-mannose:NAD+ 6-oxidoreductase | H2O + 2 NAD + GDP-mannose <-> 2 NADH + 3 H+ + GDP-D-mannuronate | cytosol | 1.1.1.132 | dqs_RS16800 | -
GDP:D-mannose-1-phosphate guanylyltransferase | GDP + D-Mannose1-phosphate <-> Phosphate + GDP-mannose | cytosol | 2.7.7.22 | dqs_RS10880 | -

Genes: dqs_RS18400, dqs_RS11625, dqs_RS16800, dqs_RS14700, dqs_RS10880, dqs_RS18395, dqs_RS18460, dqs_RS14350

Subsystem: Fructose and mannose metabolism